One subsystem of 160404.0 (lanl/friendlyNets), a genome-scale metabolic model of Anaerotignum lactatifermentans: 11 reactions and 13 genes.
The model file names no subsystems; reactions are grouped by the subsystem or pathway that their identifiers have in BiGG, VMH, KEGG or MetaCyc, so a group may be only a fragment of its pathway.

1. 5-Amino-2-oxopentanoate:2-oxoglutarate aminotransferase, EC 2.6.1.9
   2-Oxoglutarate + L-histidinol-phosphate ⇌ imidazole acetol-phosphate + L-Glutamate  (cytosol)
   Genes: SHK17418.1 or SHK23104.1

2. 1-(5-phospho-D-ribosyl)-ATP:diphosphate phospho-alpha-D-ribosyl-transferase, EC 2.4.2.17
   ATP + PRPP → Phosphoribosyl-ATP + PPi + H+  (cytosol)
   Genes: SHK17316.1 or SHK17351.1

3. Phosphoribosyl-ATP pyrophosphohydrolase, EC 3.6.1.31
   H2O + Phosphoribosyl-ATP → PPi + 2 H+ + Phosphoribosyl-AMP  (cytosol)
   Genes: SHK17598.1

4. 1-(5-phospho-D-ribosyl)-AMP 1,6-hydrolase, EC 3.5.4.19
   Phosphoribosyl-AMP + H2O ⇌ phosphoribosylformiminoaicar-phosphate  (cytosol)
   Genes: SHK17598.1

5. N-(5'-Phospho-D-ribosylformimino)-5-amino-1- (5''-phospho-D-ribosyl)-4-imidazolecarboxamide ketol-isomerase, EC 5.3.1.16
   H+ + phosphoribosylformiminoaicar-phosphate ⇌ phosphoribulosylformimino-AICAR-phosphate  (cytosol)
   Genes: SHK17528.1

6. Imidazole-glycerol-3-phosphate synthase, EC 2.4.2.-, 4.1.3.-, 4.3.2.10
   L-Glutamine + phosphoribulosylformimino-AICAR-phosphate → D-erythro-imidazol-glycerol-phosphate + L-Glutamate + 2 H+ + AICAR  (cytosol)
   Genes: SHK17564.1 or SHK17494.1

7. D-erythro-1-(Imidazol-4-yl)glycerol 3-phosphate hydro-lyase, EC 4.2.1.19
   D-erythro-imidazol-glycerol-phosphate → H2O + imidazole acetol-phosphate  (cytosol)
   Genes: SHK17451.1

8. L-Histidinol-phosphate phosphohydrolase, EC 3.1.3.15
   H2O + L-histidinol-phosphate → L-Histidinol + Phosphate  (cytosol)
   Genes: SHL52068.1 or SHK17642.1

9. L-Histidinol:NAD+ oxidoreductase, EC 1.1.1.23
   NAD + L-Histidinol ⇌ L-Histidinal + NADH + H+  (cytosol)
   Genes: SHK17382.1

10. L-Histidinal:NAD+ oxidoreductase, EC 1.1.1.23
   H2O + NAD + L-Histidinal → L-Histidine + NADH + 2 H+  (cytosol)
   Genes: SHK17382.1

11. Imidazole acetaldehyde:NAD+ oxidoreductase, EC 1.2.1.3
   Imidazole acetaldehyde + H2O + NAD → 4-Imidazoleacetate + NADH + 2 H+  (cytosol)
   Genes: SHL54777.1

Genes: SHK17418.1, SHK23104.1, SHK17316.1, SHK17351.1, SHL52068.1, SHK17642.1, SHK17382.1, SHK17598.1, SHK17528.1, SHK17564.1, SHK17494.1, SHL54777.1, SHK17451.1

Subsystem: Histidine metabolism